Aminosugar metabolism in Shewanella baltica
Subsystem of Shewanella_baltica_S15_bc12_testmultiplegenomes (TheMEMOLab/SalmonMicrobialGenomeAtlas_SMGA), a genome-scale metabolic model of Shewanella baltica. It holds 8 reactions and 13 genes.

reaction | equation | compartment | EC | gene rule | PMID
AGDC: N-Acetylglucosamine-6-Phosphate Deacetylase | N-acetyl-D-glucosamine 6-phosphate(2-) + Water => Acetate + D-Glucosamine 6-phosphate | cytosol | 3.5.1.25 | Shewanella_baltica_S15_bc12__testmultiplegenomes.RAST.CDS.3363 | -
G6PDA: Glucosamine-6-Phosphate Deaminase | D-Glucosamine 6-phosphate + Water => D-Fructose 6-phosphate + Ammonium | cytosol | 3.5.99.6 | Shewanella_baltica_S15_bc12__testmultiplegenomes.RAST.CDS.3364 | -
GF6PTA: Glutamine-Fructose-6-Phosphate Transaminase | D-Fructose 6-phosphate + L-glutamine => D-Glucosamine 6-phosphate + L-glutamate | cytosol | 2.6.1.16 | Shewanella_baltica_S15_bc12__testmultiplegenomes.RAST.CDS.4700 | -
AGDC2: N-acetylgalactosamine-6-phosphate amidohydrolase | N-Acetyl-D-galactosamine 6-phosphate + Water => Acetate + D-galactosamine-6-phosphate | cytosol | - | Shewanella_baltica_S15_bc12__testmultiplegenomes.RAST.CDS.3363 | -
AHEXASE3: Hexosaminidase | N,N-diacetylchitobiose + Water <=> 2 N-acetyl-D-glucosamine | cytosol | 3.2.1.52 | Shewanella_baltica_S15_bc12__testmultiplegenomes.RAST.CDS.1422 or Shewanella_baltica_S15_bc12__testmultiplegenomes.RAST.CDS.3366 or Shewanella_baltica_S15_bc12__testmultiplegenomes.RAST.CDS.2506 | -
UAGDP: UDP-N-Acetylglucosamine Diphosphorylase | N-Acetyl-D-glucosamine 1-phosphate + proton + UTP => Diphosphate + UDP-N-acetyl-alpha-D-glucosamine(2-) | cytosol | 2.7.7.23 | (Shewanella_baltica_S15_bc12__testmultiplegenomes.RAST.CDS.4704 or Shewanella_baltica_S15_bc12__testmultiplegenomes.RAST.CDS.4703) and (Shewanella_baltica_S15_bc12__testmultiplegenomes.RAST.CDS.4703 or Shewanella_baltica_S15_bc12__testmultiplegenomes.RAST.CDS.4704) | -
UAGAAT: UDP-N-acetylglucosamine acyltransferase | (R)-3-Hydroxytetradecanoyl-[acyl-carrier protein] + UDP-N-acetyl-alpha-D-glucosamine(2-) <=> acyl carrier protein + UDP-3-O-(3-hydroxytetradecanoyl)-N-acetylglucosamine | cytosol | 2.3.1.129 | Shewanella_baltica_S15_bc12__testmultiplegenomes.RAST.CDS.1484 or (Shewanella_baltica_S15_bc12__testmultiplegenomes.RAST.CDS.4306 or Shewanella_baltica_S15_bc12__testmultiplegenomes.RAST.CDS.1817 or Shewanella_baltica_S15_bc12__testmultiplegenomes.RAST.CDS.4307) | -
UAGCVT_r: UDP-N-acetylglucosamine 1-carboxyvinyltransferase (EC 2.5.1.7) | Phosphoenolpyruvate + UDP-N-acetyl-alpha-D-glucosamine(2-) <=> hydrogenphosphate + UDP-N-acetyl-3-O-(1-carboxyvinyl)-D-glucosamine | cytosol | 2.5.1.7 | Shewanella_baltica_S15_bc12__testmultiplegenomes.RAST.CDS.3843 | -

Genes: Shewanella_baltica_S15_bc12__testmultiplegenomes.RAST.CDS.3363, Shewanella_baltica_S15_bc12__testmultiplegenomes.RAST.CDS.1422, Shewanella_baltica_S15_bc12__testmultiplegenomes.RAST.CDS.3366, Shewanella_baltica_S15_bc12__testmultiplegenomes.RAST.CDS.2506, Shewanella_baltica_S15_bc12__testmultiplegenomes.RAST.CDS.3364, Shewanella_baltica_S15_bc12__testmultiplegenomes.RAST.CDS.4700, Shewanella_baltica_S15_bc12__testmultiplegenomes.RAST.CDS.1484, Shewanella_baltica_S15_bc12__testmultiplegenomes.RAST.CDS.4306, Shewanella_baltica_S15_bc12__testmultiplegenomes.RAST.CDS.1817, Shewanella_baltica_S15_bc12__testmultiplegenomes.RAST.CDS.4307, Shewanella_baltica_S15_bc12__testmultiplegenomes.RAST.CDS.3843, Shewanella_baltica_S15_bc12__testmultiplegenomes.RAST.CDS.4704, Shewanella_baltica_S15_bc12__testmultiplegenomes.RAST.CDS.4703